A KEGG organism pathway
Organism: Thiomicrospira sp. S5 (Prokaryotes > Bacteria > other Gammaproteobacteria > Thiomicrospira)
Projected from a reference pathway through KEGG orthologs, so not all of it need apply to this organism.

Reaction sequence 1
1) ADP => dADP. dADP + Thioredoxin disulfide + H2O <=> Thioredoxin + ADP (R02017, EC 1.17.4.1). Catalysed by ribonucleoside-diphosphate reductase alpha chain: AYJ59_10885; ribonucleoside-diphosphate reductase beta chain: AYJ59_04480.
2) dADP <=> dATP. ATP + dADP <=> ADP + dATP (R01137, EC 2.7.4.6). Catalysed by nucleoside-diphosphate kinase: AYJ59_10060.
3) New starting compound: GDP => dGDP. dGDP + Thioredoxin disulfide + H2O <=> GDP + Thioredoxin (R02019, EC 1.17.4.1). Catalysed by ribonucleoside-diphosphate reductase alpha chain: AYJ59_10885; ribonucleoside-diphosphate reductase beta chain: AYJ59_04480.
4) dGDP <=> dGTP. ATP + dGDP <=> ADP + dGTP (R01857, EC 2.7.4.6). Catalysed by nucleoside-diphosphate kinase: AYJ59_10060.
5) New starting compound: CDP => dCDP. dCDP + Thioredoxin disulfide + H2O <=> Thioredoxin + CDP (R02024, EC 1.17.4.1). Catalysed by ribonucleoside-diphosphate reductase alpha chain: AYJ59_10885; ribonucleoside-diphosphate reductase beta chain: AYJ59_04480.
6) dCDP <=> dCTP. ATP + dCDP <=> ADP + dCTP (R02326, EC 2.7.4.6). Catalysed by nucleoside-diphosphate kinase: AYJ59_10060.
7) New starting compound: UDP <=> dUDP. dUDP + Thioredoxin disulfide + H2O <=> Thioredoxin + UDP (R02018, EC 1.17.4.1). Catalysed by ribonucleoside-diphosphate reductase alpha chain: AYJ59_10885; ribonucleoside-diphosphate reductase beta chain: AYJ59_04480.
8) dUDP <=> dUTP. ATP + dUDP <=> ADP + dUTP (R02331, EC 2.7.4.6). Catalysed by nucleoside-diphosphate kinase: AYJ59_10060.

Reaction sequence 2
1) UDP <=> dUDP. Reaction R02018 (AYJ59_10885, AYJ59_04480), as in step 7 of reaction sequence 1.
2) dUDP <=> dUTP. Reaction R02331 (AYJ59_10060), as in step 8 of reaction sequence 1.
3) dUTP => dUMP. dUTP + H2O <=> dUMP + Diphosphate (R02100, EC 3.6.1.23). Catalysed by dUTP diphosphatase: AYJ59_02625, AYJ59_03595.
4) dUMP => dTMP. dUMP + 5,10-Methylenetetrahydrofolate <=> Dihydrofolate + dTMP (R02101, EC 2.1.1.45). Catalysed by thymidylate synthase: AYJ59_10295.
5) dTMP => dTDP. ATP + dTMP <=> ADP + dTDP (R02094, EC 2.7.4.9). Catalysed by dTMP kinase: AYJ59_09775.
6) dTDP <=> dTTP. ATP + dTDP <=> ADP + dTTP (R02093, EC 2.7.4.6). Catalysed by nucleoside-diphosphate kinase: AYJ59_10060.

Reaction sequence 3
1) IMP => Xanthosine 5'-phosphate. IMP + NAD+ + H2O <=> Xanthosine 5'-phosphate + NADH + H+ (R01130, EC 1.1.1.205). Catalysed by IMP dehydrogenase: AYJ59_05275.
2) Xanthosine 5'-phosphate => GMP. ATP + Xanthosine 5'-phosphate + Ammonia <=> AMP + Diphosphate + GMP (R01230, EC 6.3.5.2). Catalysed by GMP synthase (glutamine-hydrolysing): guaA (AYJ59_05280). Alternatively: ATP + Xanthosine 5'-phosphate + L-Glutamine + H2O <=> AMP + Diphosphate + GMP + L-Glutamate (R01231, EC 6.3.5.2). Catalysed by GMP synthase (glutamine-hydrolysing): guaA.
3) GMP <=> GDP. ATP + GMP <=> ADP + GDP (R00332, EC 2.7.4.8). Catalysed by guanylate kinase: gmk (AYJ59_01150).
4) GDP <=> GTP. ATP + GDP <=> ADP + GTP (R00330, EC 2.7.4.6). Catalysed by nucleoside-diphosphate kinase: AYJ59_10060.

Reaction sequence 4
1) UMP <=> UDP. ATP + UMP <=> ADP + UDP (R00158, EC 2.7.4.22). Catalysed by uridylate kinase: AYJ59_06835.
2) UDP <=> UTP. ATP + UDP <=> ADP + UTP (R00156, EC 2.7.4.6). Catalysed by nucleoside-diphosphate kinase: AYJ59_10060.
3) UTP => CTP. ATP + UTP + Ammonia <=> ADP + Orthophosphate + CTP (R00571, EC 6.3.4.2). Catalysed by CTP synthase: pyrG (AYJ59_06935). Alternatively: ATP + UTP + L-Glutamine + H2O <=> ADP + Orthophosphate + CTP + L-Glutamate (R00573, EC 6.3.4.2). Catalysed by CTP synthase: pyrG.
4) CTP <=> CDP. ATP + CDP <=> ADP + CTP (R00570, EC 2.7.4.6). Catalysed by nucleoside-diphosphate kinase: AYJ59_10060.

Reaction sequence 5
1) IMP => N6-(1,2-Dicarboxyethyl)-AMP. GTP + IMP + L-Aspartate <=> GDP + Orthophosphate + N6-(1,2-Dicarboxyethyl)-AMP (R01135, EC 6.3.4.4). Catalysed by adenylosuccinate synthase: AYJ59_07860.
2) N6-(1,2-Dicarboxyethyl)-AMP => AMP. N6-(1,2-Dicarboxyethyl)-AMP <=> Fumarate + AMP (R01083, EC 4.3.2.2). Catalysed by adenylosuccinate lyase: AYJ59_07680.
3) AMP <=> ADP. ATP + AMP <=> 2 ADP (R00127, EC 2.7.4.3). Catalysed by adenylate kinase: AYJ59_01695.
4) ADP <=> ATP. ATP + NDP <=> ADP + Nucleoside triphosphate (R00331, EC 2.7.4.6). Catalysed by nucleoside-diphosphate kinase: AYJ59_10060.

Reaction sequence 6 (genes listed for only part of it)
1) AMP => IMP. Reaction R00181. No gene is listed for this step.
2) IMP => Inosine. IMP + H2O <=> Inosine + Orthophosphate (R01126, EC 3.1.3.5, 3.1.3.-). Catalysed by 5'/3'-nucleotidase: AYJ59_06960; GMP/IMP 5'-nucleotidase: AYJ59_04515.
3) From the substrate of step 1: AMP => Adenosine. AMP + H2O <=> Adenosine + Orthophosphate (R00183, EC 3.1.3.5). Catalysed by 5'/3'-nucleotidase: AYJ59_06960.
4) Adenosine => Inosine. Adenosine + H2O <=> Inosine + Ammonia (R01560, EC 3.5.4.4). Catalysed by purine-nucleoside/S-methyl-5'-thioadenosine phosphorylase / adenosine deaminase: AYJ59_06485.
5) Inosine <=> Hypoxanthine. Inosine + Orthophosphate <=> Hypoxanthine + alpha-D-Ribose 1-phosphate (R01863, EC 2.4.2.1). Catalysed by purine-nucleoside/S-methyl-5'-thioadenosine phosphorylase / adenosine deaminase: AYJ59_06485; purine/pyrimidine-nucleoside phosphorylase: AYJ59_05665.
6) Hypoxanthine => Xanthine. Reaction R01768 or R01769. No gene is listed for this step.
7) Xanthine => Urate. Reaction R02103 or R02107. No gene is listed for this step.

Reaction sequence 7 (genes listed for only part of it)
1) GMP => Guanosine. GMP + H2O <=> Guanosine + Orthophosphate (R01227, EC 3.1.3.5, 3.1.3.-). Catalysed by 5'/3'-nucleotidase: AYJ59_06960; GMP/IMP 5'-nucleotidase: AYJ59_04515.
2) Guanosine <=> Guanine. Guanosine + Orthophosphate <=> Guanine + alpha-D-Ribose 1-phosphate (R02147, EC 2.4.2.1). Catalysed by purine-nucleoside/S-methyl-5'-thioadenosine phosphorylase / adenosine deaminase: AYJ59_06485; purine/pyrimidine-nucleoside phosphorylase: AYJ59_05665.
3) Guanine => Xanthine. Reaction R01676. No gene is listed for this step.
4) Xanthine => Urate. Reaction R02103 or R02107. No gene is listed for this step.

Further reactions
- AMP => Adenine. AMP + H2O <=> Adenine + D-Ribose 5-phosphate (R00182, EC 3.2.2.4). Catalysed by pyrimidine/purine-5'-nucleotide nucleosidase: AYJ59_02760, AYJ59_03730.
- Adenine <=> AMP. AMP + Diphosphate <=> Adenine + 5-Phospho-alpha-D-ribose 1-diphosphate (R00190, EC 2.4.2.7). Catalysed by adenine phosphoribosyltransferase: AYJ59_12855.
- dGTP => Deoxyguanosine. dGTP + H2O <=> Deoxyguanosine + Triphosphate (R01856, EC 3.1.5.1). Catalysed by dGTPase: AYJ59_07925.
- dGMP => Deoxyguanosine. dGMP + H2O <=> Deoxyguanosine + Orthophosphate (R01968, EC 3.1.3.5). Catalysed by 5'/3'-nucleotidase: AYJ59_06960.
- dGMP <=> dGDP. ATP + dGMP <=> ADP + dGDP (R02090, EC 2.7.4.8). Catalysed by guanylate kinase: gmk.
- CMP => Cytosine. CMP + H2O <=> Cytosine + D-Ribose 5-phosphate (R00510, EC 3.2.2.10). Catalysed by pyrimidine/purine-5'-nucleotide nucleosidase: AYJ59_02760, AYJ59_03730.
- Cytosine => Uracil. Cytosine + H2O <=> Uracil + Ammonia (R00974, EC 3.5.4.1). Catalysed by cytosine/creatinine deaminase: AYJ59_08155.
- UMP => Uridine. UMP + H2O <=> Uridine + Orthophosphate (R00963, EC 3.1.3.5). Catalysed by 5'/3'-nucleotidase: AYJ59_06960.
- UMP => Uracil. UMP + H2O <=> Uracil + D-Ribose 5-phosphate (R12955, EC 3.2.2.10). Catalysed by pyrimidine/purine-5'-nucleotide nucleosidase: AYJ59_02760, AYJ59_03730.
- Uridine <=> Uracil. Uridine + Orthophosphate <=> Uracil + alpha-D-Ribose 1-phosphate (R01876, EC 2.4.2.2). Catalysed by purine/pyrimidine-nucleoside phosphorylase: AYJ59_05665.
- CMP => Cytidine. CMP + H2O <=> Cytidine + Orthophosphate (R00511, EC 3.1.3.5). Catalysed by 5'/3'-nucleotidase: AYJ59_06960.
- CMP <=> CDP. ATP + CMP <=> ADP + CDP (R00512, EC 2.7.4.25). Catalysed by CMP/dCMP kinase: AYJ59_07295.
- Cytidine <=> Cytosine. Cytidine + Orthophosphate <=> Cytosine + alpha-D-Ribose 1-phosphate (R02296, EC 2.4.2.2). Catalysed by purine/pyrimidine-nucleoside phosphorylase: AYJ59_05665.
- dUMP => dUDP. ATP + dUMP <=> ADP + dUDP (R02098, EC 2.7.4.9). Catalysed by dTMP kinase: AYJ59_09775.
- dUMP => Deoxyuridine. dUMP + H2O <=> Deoxyuridine + Orthophosphate (R02102, EC 3.1.3.5). Catalysed by 5'/3'-nucleotidase: AYJ59_06960.
- dCMP => Deoxycytidine. dCMP + H2O <=> Deoxycytidine + Orthophosphate (R01664, EC 3.1.3.5). Catalysed by 5'/3'-nucleotidase: AYJ59_06960.
- dCMP <=> dCDP. ATP + dCMP <=> ADP + dCDP (R01665, EC 2.7.4.25). Catalysed by CMP/dCMP kinase: AYJ59_07295.
- dCTP => dUTP. dCTP + H2O <=> dUTP + Ammonia (R02325, EC 3.5.4.13). Catalysed by dCTP deaminase: AYJ59_08055.
- dTMP => Thymidine. dTMP + H2O <=> Thymidine + Orthophosphate (R01569, EC 3.1.3.5). Catalysed by 5'/3'-nucleotidase: AYJ59_06960.
- dTMP => Thymine. dTMP + H2O <=> Thymine + 2-Deoxy-D-ribose 1-phosphate (R12956, EC 3.2.2.10). Catalysed by pyrimidine/purine-5'-nucleotide nucleosidase: AYJ59_02760, AYJ59_03730.
- Thymidine <=> Thymine. Thymidine + Orthophosphate <=> Thymine + 2-Deoxy-D-ribose 1-phosphate (R01570, EC 2.4.2.2). Catalysed by purine/pyrimidine-nucleoside phosphorylase: AYJ59_05665.
- dTTP => dTMP. dTTP + H2O <=> dTMP + Diphosphate (R11323, EC 3.6.1.-). Catalysed by nucleoside triphosphate pyrophosphatase: AYJ59_05805.
- Adenosine <=> Adenine. Adenosine + Orthophosphate <=> Adenine + alpha-D-Ribose 1-phosphate (R01561, EC 2.4.2.1). Catalysed by purine-nucleoside/S-methyl-5'-thioadenosine phosphorylase / adenosine deaminase: AYJ59_06485; purine/pyrimidine-nucleoside phosphorylase: AYJ59_05665.
- Xanthosine 5'-phosphate => Xanthosine. Xanthosine 5'-phosphate + H2O <=> Xanthosine + Orthophosphate (R02719, EC 3.1.3.5). Catalysed by 5'/3'-nucleotidase: AYJ59_06960.
- Xanthosine <=> Xanthine. Xanthosine + Orthophosphate <=> Xanthine + alpha-D-Ribose 1-phosphate (R02297, EC 2.4.2.1). Catalysed by purine/pyrimidine-nucleoside phosphorylase: AYJ59_05665.
- UTP => UMP. UTP + H2O <=> UMP + Diphosphate (R00662, EC 3.6.1.-). Catalysed by nucleoside triphosphate pyrophosphatase: AYJ59_05805.
- CTP => CMP. CTP + H2O <=> CMP + Diphosphate (R00515, EC 3.6.1.-). Catalysed by nucleoside triphosphate pyrophosphatase: AYJ59_05805.
- XTP => Xanthosine 5'-phosphate. XTP + H2O <=> Xanthosine 5'-phosphate + Diphosphate (R02720, EC 3.6.1.66). Catalysed by XTP/dITP diphosphohydrolase: AYJ59_01730, AYJ59_04860.
- dIDP <=> dITP. ATP + dIDP <=> ADP + dITP (R03530, EC 2.7.4.6). Catalysed by nucleoside-diphosphate kinase: AYJ59_10060.
- dITP => 2'-Deoxyinosine 5'-phosphate. dITP + H2O <=> 2'-Deoxyinosine 5'-phosphate + Diphosphate (R03531, EC 3.6.1.66). Catalysed by XTP/dITP diphosphohydrolase: AYJ59_01730, AYJ59_04860.
- 2'-Deoxyinosine 5'-phosphate => Deoxyinosine. 2'-Deoxyinosine 5'-phosphate + H2O <=> Deoxyinosine + Orthophosphate (R12958, EC 3.1.3.5). Catalysed by 5'/3'-nucleotidase: AYJ59_06960.
- IDP <=> ITP. ATP + IDP <=> ADP + ITP (R00722, EC 2.7.4.6). Catalysed by nucleoside-diphosphate kinase: AYJ59_10060.
- dAMP <=> dADP. ATP + dAMP <=> ADP + dADP (R01547, EC 2.7.4.3). Catalysed by adenylate kinase: AYJ59_01695.
- dAMP => Deoxyadenosine. dAMP + H2O <=> Deoxyadenosine + Orthophosphate (R02088, EC 3.1.3.5). Catalysed by 5'/3'-nucleotidase: AYJ59_06960.

This pathway is Nucleotide metabolism - Thiomicrospira sp. S5.
KEGG pathway thio01232
Class: Pathway map

Modules complete in this genome
- Adenine ribonucleotide biosynthesis, IMP => ADP,ATP (M00049)
- Guanine ribonucleotide biosynthesis, IMP => GDP,GTP (M00050)
- Pyrimidine ribonucleotide biosynthesis, UMP => UDP/UTP,CDP/CTP (M00052)
- Deoxyribonucleotide biosynthesis, ADP/GDP/CDP/UDP => dATP/dGTP/dCTP/dUTP (M00053)
- Pyrimidine deoxyribonucleotide biosynthesis, UDP => dTTP (M00938)
